Cardiolipin Biosynthesis CL(10:0/14:1(9Z)/16:1(9Z)/22:1(11Z)) (PW004601)

Organism: Saccharomyces cerevisiae S288C
Source: YMDB

Proteins:
Probable 1-acyl-sn-glycerol-3-phosphate acyltransferase (SLC1, YDL052C, P33333); Glycerol-3-phosphate O-acyltransferase 1 (GPT1, YBL011W, P32784); Glycerol-3-phosphate O-acyltransferase 2 (GPT2, YKR067W, P36148); Lysophospholipid acyltransferase (ALE1, YOR175C, Q08548); CDP-diacylglycerol--glycerol-3-phosphate 3-phosphatidyltransferase (PGS1, YCL004W, P25578); Phosphatidate cytidylyltransferase (CDS1, YBR029C, P38221); Cardiolipin synthase (CRD1, YDL142C, Q07560); Lipase 5 (TGL5, YOR081C, Q12043); Lipase 4 (TGL4, YKR089C, P36165); Phosphatidylglycerophosphatase GEP4, mitochondrial (GEP4, YHR100C, P38812); Taz1p (N1NWI7); Cld1p (N1P9W4); Mitochondrial distribution and morphology protein 35 (MDM35, YKL053C-A, O60200); Mitochondrial distribution and morphology protein 10 (MDM10, YAL010C, P18409); Maintenance of mitochondrial morphology protein 1 (MMM1, YLL006W, P41800); Mitochondrial distribution and morphology protein 34 (MDM34, YGL219C, P53083); Phosphatidate cytidylyltransferase, mitochondrial (TAM41, YGR046W, P53230); Protein UPS1, mitochondrial (UPS1, YLR193C, Q05776); Lysophosphatidic acid:oleoyl-CoA acyltransferase 1 (LOA1, YPR139C, Q06508); Mitochondrial distribution and morphology protein 12 (MDM12, YOL009C, Q92328)

Metabolites:
Coenzyme A; Glycerol 3-phosphate; Pyrophosphate; LPA(16:0/0:0); Cytidine triphosphate; Palmityl-CoA; Dihydroxyacetone phosphate; Cytidine monophosphate; NADPH; NADP; hexadec-2-enoyl-CoA; palmitoyl-CoA; hydron; water; phosphate; PA(16:0/16:1(9Z)); CL(10:0/14:1(9Z)/16:1(9Z)/22:1(11Z)); 1-MLCL(0:0/10:0/14:1(9Z)/16:1(9Z)); 2-MLCL(10:0/14:1(9Z)/16:1(9Z)/0:0); CDP-DG(10:0/14:1(9Z)); CDP-DG(16:0/16:0); PA(10:0/14:1(9Z)); PGP(16:0/16:0); PG(16:0/16:0); Glycerone phosphate

Reactions of these enzymes among the pathway's metabolites:
1. CDP-DG(16:0/16:0) + Glycerol 3-phosphate => PGP(16:0/16:0) + hydron + Cytidine monophosphate; enzyme: CDP-diacylglycerol--glycerol-3-phosphate 3-phosphatidyltransferase (PGS1)
2. PGP(16:0/16:0) + water => phosphate + PG(16:0/16:0); enzyme: Phosphatidylglycerophosphatase GEP4, mitochondrial (GEP4)
3. PG(16:0/16:0) + CDP-DG(16:0/16:0) => Cytidine monophosphate + Hydrogen Ion + CL(10:0/14:1(9Z)/16:1(9Z)/22:1(11Z)); enzyme: Cardiolipin synthase (CRD1)
4. CL(10:0/14:1(9Z)/16:1(9Z)/22:1(11Z)) => 1-MLCL(0:0/10:0/14:1(9Z)/16:1(9Z)); enzyme: Cld1p (N1P9W4)
5. PA(10:0/14:1(9Z)) + Hydrogen Ion + Cytidine triphosphate => Pyrophosphate + CDP-DG(10:0/14:1(9Z)); enzyme: Phosphatidate cytidylyltransferase (CDS1), Phosphatidate cytidylyltransferase, mitochondrial (TAM41)
6. CDP-DG(10:0/14:1(9Z)) + Glycerol 3-phosphate => PGP(16:0/16:0) + Hydrogen Ion + Cytidine monophosphate; enzyme: CDP-diacylglycerol--glycerol-3-phosphate 3-phosphatidyltransferase (PGS1)
7. 2-MLCL(10:0/14:1(9Z)/16:1(9Z)/0:0) => CL(10:0/14:1(9Z)/16:1(9Z)/22:1(11Z)); enzyme: Taz1p (N1NWI7)